Pathway: Arginine and proline metabolism - Bacillus cereus Q1
KEGG pathway bcq00330
Organism: Bacillus cereus Q1 (Prokaryotes > Bacteria > Bacilli > Bacillus)
Derived from the reference map by orthology, which does not show that the pathway is active here.
Class: Metabolism > Amino acid metabolism

## Polyamine biosynthesis, arginine => agmatine => putrescine => spermidine (module M00133, complete in this genome)
1. L-Arginine => Agmatine. L-Arginine <=> Agmatine + CO2 (R00566, EC 4.1.1.19). Catalysed by arginine decarboxylase: cad (BCQ_3751).
2. Agmatine => Putrescine. Agmatine + H2O <=> Putrescine + Urea (R01157, EC 3.5.3.11). Catalysed by agmatinase: speB (BCQ_5209).
3. New starting compound: S-Adenosyl-L-methionine => S-Adenosylmethioninamine. S-Adenosyl-L-methionine + H+ <=> S-Adenosylmethioninamine + CO2 (R00178, EC 4.1.1.50). Catalysed by S-adenosylmethionine decarboxylase: speD (BCQ_4385), speD (BCQ_5036).
4. S-Adenosylmethioninamine + Putrescine => Spermidine. S-Adenosylmethioninamine + Putrescine <=> 5'-Methylthioadenosine + Spermidine (R01920, EC 2.5.1.16). Catalysed by spermidine synthase: speE (BCQ_5035), speE (BCQ_5210).

## Proline metabolism (module M00972, complete in this genome)
1. L-Ornithine <=> L-Glutamate 5-semialdehyde. L-Ornithine + 2-Oxoglutarate <=> L-Glutamate 5-semialdehyde + L-Glutamate (R00667, EC 2.6.1.13). Catalysed by ornithine--oxo-acid transaminase: rocD (BCQ_1211).
2. L-Glutamate 5-semialdehyde <=> (S)-1-Pyrroline-5-carboxylate. L-Glutamate 5-semialdehyde <=> (S)-1-Pyrroline-5-carboxylate + H2O (R03314). Non-enzymatic.
3. (S)-1-Pyrroline-5-carboxylate <=> L-Proline. L-Proline + NAD+ <=> (S)-1-Pyrroline-5-carboxylate + NADH + H+ (R01248, EC 1.5.1.2). Catalysed by pyrroline-5-carboxylate reductase: proC (BCQ_0220), proC (BCQ_2811), proC (BCQ_2949), proC (BCQ_3926). Alternatively: L-Proline + NADP+ <=> (S)-1-Pyrroline-5-carboxylate + NADPH + H+ (R01251, EC 1.5.1.2). Catalysed by pyrroline-5-carboxylate reductase: proC.
4. L-Proline => (S)-1-Pyrroline-5-carboxylate. L-Proline + Quinone <=> (S)-1-Pyrroline-5-carboxylate + Hydroquinone (R01253, EC 1.5.5.2). Catalysed by proline dehydrogenase: putA (BCQ_0325), putA (BCQ_4829).

## Proline biosynthesis, glutamate => proline (module M00015, complete in this genome)
1. L-Glutamate => L-Glutamyl 5-phosphate. ATP + L-Glutamate <=> ADP + L-Glutamyl 5-phosphate (R00239, EC 2.7.2.11). Catalysed by glutamate 5-kinase: proB (BCQ_2810).
2. L-Glutamyl 5-phosphate => L-Glutamate 5-semialdehyde. L-Glutamate 5-semialdehyde + Orthophosphate + NADP+ <=> L-Glutamyl 5-phosphate + NADPH + H+ (R03313, EC 1.2.1.41). Catalysed by glutamate-5-semialdehyde dehydrogenase: proA (BCQ_2809).
3. L-Glutamate 5-semialdehyde <=> (S)-1-Pyrroline-5-carboxylate. L-Glutamate 5-semialdehyde <=> (S)-1-Pyrroline-5-carboxylate + H2O (R03314). Non-enzymatic.
4. (S)-1-Pyrroline-5-carboxylate <=> L-Proline. Reaction R01251 (proC), as in step 3 of module M00972.

## Further reactions
  N4-Acetylaminobutanal => 4-Acetamidobutanoate. N4-Acetylaminobutanal + NAD+ + H2O <=> 4-Acetamidobutanoate + NADH + H+ (R05050, EC 1.2.1.3). Catalysed by aldehyde dehydrogenase (NAD+): ywdH (BCQ_1358), aldA (BCQ_2670), dhaS (BCQ_3348).
  L-Glutamate 5-semialdehyde => L-Glutamate. L-Glutamate 5-semialdehyde + NADP+ + H2O <=> L-Glutamate + NADPH + H+ (R13148, EC 1.2.1.88). Catalysed by 1-pyrroline-5-carboxylate dehydrogenase: rocA (BCQ_0360).
  L-Arginine => L-Ornithine. L-Arginine + H2O <=> L-Ornithine + Urea (R00551, EC 3.5.3.1). Catalysed by arginase: rocF (BCQ_0179).
  N(omega)-Hydroxyarginine => Nitric oxide. 2 N(omega)-Hydroxyarginine + Reduced flavodoxin + 2 Oxygen <=> 2 L-Citrulline + 2 Nitric oxide + Oxidized flavodoxin + 2 H2O (R11713, EC 1.14.14.47). Catalysed by nitric-oxide synthase, bacterial: nos (BCQ_5288).
  4-Guanidinobutanamide => 4-Guanidinobutanoate. 4-Guanidinobutanamide + H2O <=> 4-Guanidinobutanoate + Ammonia (R03180, EC 3.5.1.4). Catalysed by amidase: gatA (BCQ_1912), gatA (BCQ_2054), BCQ_2472.
  L-Arginine => N(omega)-Hydroxyarginine. 2 L-Arginine + 2 Reduced flavodoxin + 2 Oxygen <=> 2 N(omega)-Hydroxyarginine + 2 Oxidized flavodoxin + 2 H2O (R11712, EC 1.14.14.47). Catalysed by nitric-oxide synthase, bacterial: nos.
  4-Aminobutyraldehyde => 4-Aminobutanoate. 4-Aminobutyraldehyde + NADP+ + H2O <=> 4-Aminobutanoate + NADPH + H+ (R01986, EC 1.2.1.3). Catalysed by aldehyde dehydrogenase (NAD+): ywdH, aldA, dhaS.
  4-Aminobutyraldehyde => 4-Aminobutanoate. 4-Aminobutyraldehyde + NAD+ + H2O <=> 4-Aminobutanoate + NADH + H+ (R02549, EC 1.2.1.3). Catalysed by aldehyde dehydrogenase (NAD+): ywdH, aldA, dhaS.
  Putrescine => N-Acetylputrescine. Acetyl-CoA + Putrescine <=> CoA + N-Acetylputrescine (R01154, EC 2.3.1.57). Catalysed by diamine N-acetyltransferase: BCQ_1048, bltD (BCQ_2019), bltD (BCQ_2534), BCQ_4581, speG (BCQ_4900).
  L-Glutamate 5-semialdehyde => L-Glutamate. L-Glutamate 5-semialdehyde + NAD+ + H2O <=> L-Glutamate + NADH + H+ (R00245, EC 1.2.1.88). Catalysed by 1-pyrroline-5-carboxylate dehydrogenase: rocA.
  (S)-1-Pyrroline-5-carboxylate => L-Glutamate. (S)-1-Pyrroline-5-carboxylate + NAD+ + 2 H2O <=> L-Glutamate + NADH + H+ (R00707, EC 1.2.1.88). Catalysed by 1-pyrroline-5-carboxylate dehydrogenase: rocA.
  L-Proline => Hydroxyproline. L-Proline + 2-Oxoglutarate + Oxygen <=> Hydroxyproline + Succinate + CO2 (R01252, EC 1.14.11.2). Catalysed by prolyl 4-hydroxylase: BCQ_4020.
  L-1-Pyrroline-3-hydroxy-5-carboxylate => Hydroxyproline. Hydroxyproline + NAD+ <=> L-1-Pyrroline-3-hydroxy-5-carboxylate + NADH + H+ (R03291, EC 1.5.1.2). Catalysed by pyrroline-5-carboxylate reductase: proC.
  L-1-Pyrroline-3-hydroxy-5-carboxylate => Hydroxyproline. Hydroxyproline + NADP+ <=> L-1-Pyrroline-3-hydroxy-5-carboxylate + NADPH + H+ (R03293, EC 1.5.1.2). Catalysed by pyrroline-5-carboxylate reductase: proC.
  L-4-Hydroxyglutamate semialdehyde => L-erythro-4-Hydroxyglutamate. L-erythro-4-Hydroxyglutamate + NADH + H+ <=> L-4-Hydroxyglutamate semialdehyde + NAD+ + H2O (R05051, EC 1.2.1.88). Catalysed by 1-pyrroline-5-carboxylate dehydrogenase: rocA.
  L-erythro-4-Hydroxyglutamate => (4R)-4-Hydroxy-2-oxoglutarate. L-erythro-4-Hydroxyglutamate + 2-Oxoglutarate <=> (4R)-4-Hydroxy-2-oxoglutarate + L-Glutamate (R05052, EC 2.6.1.1). Catalysed by aspartate aminotransferase: aspB (BCQ_1614).
  L-erythro-4-Hydroxyglutamate => (4R)-4-Hydroxy-2-oxoglutarate. D-Aspartate + (4R)-4-Hydroxy-2-oxoglutarate <=> Oxaloacetate + L-erythro-4-Hydroxyglutamate (R05053, EC 2.6.1.21). Catalysed by D-alanine transaminase: dat (BCQ_2192), dat (BCQ_5062).
  L-1-Pyrroline-3-hydroxy-5-carboxylate => L-erythro-4-Hydroxyglutamate. L-1-Pyrroline-3-hydroxy-5-carboxylate + NAD+ + 2 H2O <=> L-erythro-4-Hydroxyglutamate + NADH + H+ (R04444, EC 1.2.1.88). Catalysed by 1-pyrroline-5-carboxylate dehydrogenase: rocA.
  L-1-Pyrroline-3-hydroxy-5-carboxylate => L-erythro-4-Hydroxyglutamate. L-1-Pyrroline-3-hydroxy-5-carboxylate + NADP+ + 2 H2O <=> L-erythro-4-Hydroxyglutamate + NADPH + H+ (R04445, EC 1.2.1.88). Catalysed by 1-pyrroline-5-carboxylate dehydrogenase: rocA.
  L-Proline <=> D-Proline (R01255, EC 5.1.1.4). Catalysed by proline racemase: prdF (BCQ_0988), BCQ_2673.
  Peptide => L-Proline. Peptide + H2O <=> L-Proline + Peptide (R00135, EC 3.4.11.5). Catalysed by proline iminopeptidase: pip (BCQ_2155), BCQ_2546, hydrolase (BCQ_4482).

## Other genes on the map
  BCQ_1915: Amine oxidase (flavin-containing) [K03334; EC 1.4.3.2]
  BCQ_2015: amine oxidase, flavin-containing [K03334; EC 1.4.3.2]

## Modules complete in this genome
  Polyamine biosynthesis, arginine => agmatine => putrescine => spermidine (M00133)
  Proline biosynthesis, glutamate => proline (M00015)
  Proline degradation, proline => glutamate (M00970)
  Proline metabolism (M00972)
